Glycine, serine, alanine, and threonine metabolism in Escherichia coli KTE130
Subsystem of AGORA2 Escherichia coli KTE130, a genome-scale metabolic model of Escherichia coli KTE130, version 2.01. It holds 22 reactions and 37 genes.

1. Aminoacetone:Oxygen Oxidoreductase (Deaminating) (Flavin-Containing), EC 1.4.3.21, 1.4.3.4, 1.4.3.6
   ammonioacetone + H2O + O2 -> Hydrogen peroxide + methylglyoxal + Ammonium  (cytosol)
   Genes: A1YG_RS14130

2. O3-Acetyl-L-serine acetate-lyase (adding 3,4-dihydroxypyridin-1-yl)
   3,4-Dihydroxypyridine + O-Acetyl-L-serine <-> 3-(3,4-Dihydroxypyridin-1-yl)-L-alanine + Acetate + 2 H+  (cytosol)
   Genes: WP_000066002.1 or A1YG_RS05320

3. aspartate kinase, irreversible
   L-aspartate + ATP -> 4-Phospho-L-aspartate + ADP  (cytosol)
   Genes: 1182715.3.14.peg or 1182715.3.485.peg or 1182715.3.5028.peg

4. aspartate-semialdehyde dehydrogenase, EC 1.2.1.11
   L-Aspartate 4-semialdehyde + NADP+ + phosphate <-> 4-Phospho-L-aspartate + H+ + NADPH  (cytosol)
   Genes: 1182715.3.4472_2.peg

5. choline dehydrogenase, EC 1.1.1.-, 1.1.1.1
   Choline + NAD+ -> betaine aldehyde + H+ + NADH  (cytosol)
   Genes: A1YG_RS19670 or (A1YG_RS15125 or WP_000737348.1 or WP_000741518.1 or A1YG_RS19605 or A1YG_RS22680 or A1YG_RS02100 or A1YG_RS13670)

6. betaine-aldehyde dehydrogenase, EC 1.2.1.8
   betaine aldehyde + H2O + NAD+ -> glycine betaine + 2 H+ + NADH  (cytosol)
   Genes: A1YG_RS19665

7. betaine-aldehyde dehydrogenase, EC 1.2.1.8
   betaine aldehyde + H2O + NADP+ -> glycine betaine + 2 H+ + NADPH  (cytosol)
   Genes: A1YG_RS19665

8. homoserine dehydrogenase (NADH), EC 1.1.1.3
   L-homoserine + NAD+ <-> L-Aspartate 4-semialdehyde + H+ + NADH  (cytosol)
   Genes: 1182715.3.485_1.peg or 1182715.3.5028_1.peg

9. homoserine dehydrogenase (NADPH), EC 1.1.1.3
   L-homoserine + NADP+ <-> L-Aspartate 4-semialdehyde + H+ + NADPH  (cytosol)
   Genes: 1182715.3.485.peg or 1182715.3.5028.peg

10. homoserine kinase, EC 2.7.1.39
   ATP + L-homoserine -> ADP + H+ + O-phosphonato-L-homoserine(2-)  (cytosol)
   Genes: 1182715.3.486_6.peg

11. Threonine Synthase, EC 4.2.3.1
   H2O + O-phosphonato-L-homoserine(2-) -> phosphate + L-threonine  (cytosol)
   Genes: 1182715.3.487.peg

12. Threonine aldolase
   L-threonine -> Acetaldehyde + Glycine  (cytosol)
   Genes: 1182715.3.1519.peg

13. glycine-cleavage complex, EC 1.4.4.2
   Glycine + H+ + Lipoylprotein -> S-Aminomethyldihydrolipoylprotein + CO2  (cytosol)
   Genes: A1YG_RS05955

14. glycine cleavage complex, EC 2.1.2.10
   S-Aminomethyldihydrolipoylprotein + 5,6,7,8-Tetrahydrofolate -> Dihydrolipolprotein + 5,10-Methylenetetrahydrofolate + Ammonium  (cytosol)
   Genes: (A1YG_RS05950 and A1YG_RS05945) or (WP_001028612.1 or A1YG_RS08090)

15. glycine-cleavage complex, EC 1.8.1.4
   Dihydrolipolprotein + NAD+ -> H+ + Lipoylprotein + NADH  (cytosol)
   Genes: A1YG_RS21490 or (A1YG_RS05950 and A1YG_RS05955) or (A1YG_RS05950 and unknown genes

16. Glycine Hydroxymethyltransferase, Reversible, EC 2.1.2.1
   L-serine + 5,6,7,8-Tetrahydrofolate <-> Glycine + H2O + 5,10-Methylenetetrahydrofolate  (cytosol)
   Genes: 1182715.3.3480.peg

17. glycine C-acetyltransferase, EC 2.3.1.29
   Acetyl-CoA + Glycine <-> L-2-amino-3-oxobutanoic acid + CoA  (cytosol)
   Genes: 1182715.3.3996_5.peg or 1182715.3.4686_4.peg

18. L-threonine dehydrogenase, EC 1.1.1.103
   NAD+ + L-threonine -> L-2-amino-3-oxobutanoic acid + H+ + NADH  (cytosol)
   Genes: 1182715.3.4685.peg

19. L-Threonine Deaminase, EC 4.3.1.19
   L-threonine -> 2-Oxobutanoate + Ammonium  (cytosol)
   Genes: 1182715.3.4147_2.peg or 1182715.3.4858_3.peg

20. Phosphoserine Transaminase, EC 2.6.1.52
   3-phosphonatooxypyruvate(3-) + L-glutamate -> 2-Oxoglutarate + O-Phospho-L-serine  (cytosol)
   Genes: 1182715.3.1557_2.peg

21. Phosphoserine Phosphatase (L-Serine), EC 3.1.3.3
   H2O + O-Phospho-L-serine -> phosphate + L-serine  (cytosol)
   Genes: 1182715.3.469_4.peg

22. d_Serine deaminase, EC 4.3.1.18
   D-serine -> Ammonium + Pyruvate  (cytosol)
   Genes: A1YG_RS08710 or WP_000426427.1

Genes: A1YG_RS14130, WP_000066002.1, A1YG_RS05320, 1182715.3.4472_2.peg, 1182715.3.14.peg, 1182715.3.485.peg, 1182715.3.5028.peg, A1YG_RS19665, A1YG_RS19670, A1YG_RS15125, WP_000737348.1, WP_000741518.1, A1YG_RS19605, A1YG_RS22680, A1YG_RS02100, A1YG_RS13670, A1YG_RS05955, A1YG_RS05950, A1YG_RS05945, WP_001028612.1, A1YG_RS08090, A1YG_RS21490, 1182715.3.3480.peg, 1182715.3.3996_5.peg, 1182715.3.4686_4.peg, 1182715.3.485_1.peg, 1182715.3.5028_1.peg, 1182715.3.486_6.peg, 1182715.3.1557_2.peg, 1182715.3.469_4.peg, A1YG_RS08710, WP_000426427.1, 1182715.3.1519.peg, 1182715.3.4685.peg, 1182715.3.4147_2.peg, 1182715.3.4858_3.peg, 1182715.3.487.peg